fatty acid beta-oxidation II (peroxisome) in an organism or community that the file does not name
Subsystem of B_wexlerae (DriesClose/Validation-PaRMMoSaHN), a genome-scale metabolic model of an organism or community that the file does not name. It holds 15 reactions and 2 genes.

- NAD + (S)-3-Hydroxyhexadecanoyl-CoA ⇌ H+ + NADH + 3-Oxopalmitoyl-CoA in the cytosol. (S)-3-Hydroxyhexadecanoyl-CoA:NAD+ oxidoreductase (EC 1.1.1.211), encoded by KMAKEL_15475.
- NAD + (S)-3-Hydroxydodecanoyl-CoA ⇌ H+ + NADH + 3-Oxododecanoyl-CoA in the cytosol. (S)-3-Hydroxydodecanoyl-CoA:NAD+ oxidoreductase (EC 1.1.1.211), encoded by KMAKEL_15475.
- NAD + (S)-Hydroxydecanoyl-CoA ⇌ H+ + NADH + 3-Oxodecanoyl-CoA in the cytosol. (S)-Hydroxydecanoyl-CoA:NAD+ oxidoreductase (EC 1.1.1.211), encoded by KMAKEL_15475.
- NAD + (S)-Hydroxyoctanoyl-CoA ⇌ H+ + NADH + 3-Oxooctanoyl-CoA in the cytosol. (S)-Hydroxyoctanoyl-CoA:NAD+ oxidoreductase (EC 1.1.1.211), encoded by KMAKEL_15475.
- NAD + (S)-Hydroxyhexanoyl-CoA ⇌ H+ + NADH + 3-Oxohexanoyl-CoA in the cytosol. (S)-Hydroxyhexanoyl-CoA:NAD+ oxidoreductase (EC 1.1.1.211), encoded by KMAKEL_15475.
- NAD + (S)-3-Hydroxyacyl-CoA ⇌ H+ + NADH + 3-Oxoacyl-CoA in the cytosol. (3S)-3-Hydroxyacyl-CoA:NAD+ oxidoreductase (EC 1.1.1.211), encoded by KMAKEL_15475.
- H+ + NADH + 3-Oxotetradecanoyl-CoA → NAD + (S)-3-Hydroxytetradecanoyl-CoA in the cytosol. (S)-3-Hydroxytetradecanoyl-CoA:NAD+ oxidoreductase (EC 1.1.1.211), encoded by KMAKEL_15475.
- NAD + 3-Hydroxy-OPC8-CoA ⇌ H+ + NADH + 3-Oxo-OPC8-CoA in the cytosol. rxn07680 (EC 1.1.1.211), encoded by KMAKEL_15475.
- NAD + 3-Hydroxy-OPC6-CoA ⇌ H+ + NADH + 3-Oxo-OPC6-CoA in the cytosol. rxn07684 (EC 1.1.1.211), encoded by KMAKEL_15475.
- NAD + 3-Hydroxy-OPC4-CoA ⇌ H+ + NADH + 3-Oxo-OPC4-CoA in the cytosol. rxn07688 (EC 1.1.1.211), encoded by KMAKEL_15475.
- H+ + O2 + strcoa → H2O2 + (2E)-Octadecenoyl-CoA in the cytosol. acyl-CoA oxidase (octadecanoyl-CoA), peroxisomal (EC 1.3.3.6), encoded by KMAKEL_15255.
- O2 + Palmitoyl-CoA → H2O2 + (2E)-Hexadecenoyl-CoA in the cytosol. acyl-CoA oxidase (hexadecanoyl-CoA), peroxisomal (EC 1.3.3.6), encoded by KMAKEL_15255.
- O2 + Myristoyl-CoA → H2O2 + (2E)-Tetradecenoyl-CoA in the cytosol. acyl-CoA oxidase (EC 1.3.3.6), encoded by KMAKEL_15255.
- O2 + Lauroyl-CoA → H2O2 + (2E)-Dodecenoyl-CoA in the cytosol. acyl-CoA oxidase (dodecanoyl-CoA), peroxisomal (EC 1.3.3.6), encoded by KMAKEL_15255.
- O2 + Decanoyl-CoA → H2O2 + (2E)-Decenoyl-CoA in the cytosol. acyl-CoA oxidase (decanoyl-CoA), peroxisomal (EC 1.3.3.6), encoded by KMAKEL_15255.